One subsystem of 1382926.3 (emmamglass/PATHGENN), a genome-scale metabolic model of Helicobacter pylori oki828: 16 reactions and 14 genes.
The model file names no subsystems; reactions are grouped by the subsystem or pathway that their identifiers have in BiGG, VMH, KEGG or MetaCyc, so a group may be only a fragment of its pathway.
The model names genes by KEGG entries, such as hpyh:HPOKI828_04875. These are probably homologs, not this organism's own genes.

reaction | equation | compartment | EC | gene rule | PMID
Gtp 8,9-Hydrolase | H2O + GTP → Formamidopyrimidine nucleoside triphosphate + H+ | cytosol | 3.5.4.16 | hpyh:HPOKI828_04875 or wsu:WS2117 or hef:HPF16_0907 | -
Formamidopyrimidine Nucleoside Triphosphate Amidohydrolase | H2O + Formamidopyrimidine nucleoside triphosphate ⇌ 2,5-Diaminopyrimidine nucleoside triphosphate + Formate + H+ | cytosol | 3.5.4.16 | hpyh:HPOKI828_04875 or wsu:WS2117 or hef:HPF16_0907 | -
2,5-Diaminopyrimidine Nucleoside Triphosphate Mutase | 2,5-Diaminopyrimidine nucleoside triphosphate ⇌ 2,5-Diamino-6-(5'-triphosphoryl-3',4'-trihydroxy-2'-oxopentyl)- amino-4-oxopyrimidine | cytosol | 3.5.4.16 | hpyh:HPOKI828_04875 or wsu:WS2117 or hef:HPF16_0907 | -
2-Amino-4-Hydroxy-6-(Erythro-1,2,3-Trihydroxypropyl) Dihydropteridine Triphosphate Hydrolase | 2,5-Diamino-6-(5'-triphosphoryl-3',4'-trihydroxy-2'-oxopentyl)- amino-4-oxopyrimidine → 7,8-Dihydroneopterin 3'-triphosphate + H2O | cytosol | 3.5.4.16 | hpyh:HPOKI828_04875 or wsu:WS2117 or hef:HPF16_0907 | -
2-Amino-4-Hydroxy-6-(Erythro-1,2,3-Trihydroxypropyl) Dihydropteridine Triphosphate Lyase | 7,8-Dihydroneopterin 3'-triphosphate ⇌ Triphosphate + 6-Pyruvoyltetrahydropterin | cytosol | 4.2.3.12 | hpye:HPOKI154_04735 or hpye:HPOKI154_00385 | -
7,8-Dihydroneopterin 3'-Triphosphate Acetaldehyde-Lyase (6-Carboxy-5,6,7,8-Tetrahydropterin And Triphosphate-Forming) | H2O + 7,8-Dihydroneopterin 3'-triphosphate ⇌ 2-amino-4-oxo-3,4,5,6,7,8-hexahydropteridine-6-carboxylate + H+ + Acetaldehyde + Triphosphate | cytosol | 4.1.2.50 | hpye:HPOKI154_04735 or hpye:HPOKI154_00385 | -
Dihydroneopterin triphosphate pyrophosphatase | H2O + 7,8-Dihydroneopterin 3'-triphosphate → Dihydroneopterin phosphate + PPi + H+ | cytosol | 3.6.1.-, 3.6.1.67 | rev:HUE57_15185 | -
Molybdenum Cofactor Biosynthesis Protein 1 | H2O + GTP → 8-amino-2,12,12-trihydroxy-4,4a,5a,6,9,10,11,11a,12,12a-decahydro-[1,3,2]dioxaphosphinino[4',5':5,6]pyrano[3,2-g]pteridine 2-oxide + PPi + H+ | cytosol | 4.1.99.18 | pfu:PF0090 or hpye:HPOKI154_03910 | -
Aminodeoxychorismate Synthase | L-Glutamine + Chorismate ⇌ ADC + L-Glutamate | cytosol | 2.6.1.85 | hpye:HPOKI154_01590 | -
7,8-dihydrofolate synthetase | ATP + L-Glutamate + Dihydropteroate → Dihydrofolate + ADP + Phosphate + H+ | cytosol | 6.3.2.12, 6.3.2.17 | hpyh:HPOKI828_00220 | -
Aminodeoxychorismate Lyase | ADC → Pyruvate + H+ + ABEE | cytosol | 4.1.3.38 | hpye:HPOKI154_01590 | -
(2-amino-4-hydroxy-7,8-dihydropteridin-6-yl)methyl-diphosphate:4-aminobenzoate 2-amino-4-hydroxydihydropteridine-6-methenyltransferase | ABEE + 2-Amino-4-hydroxy-6-hydroxymethyl-7-8-dihydropteridinediphosphate → Dihydropteroate + PPi | cytosol | 2.5.1.15 | hpyh:HPOKI828_06205 | -
2-Amino-4-hydroxy-6-hydroxymethyl-7,8-dihydropteridine:4- | ABEE + 6-hydroxymethyl dihydropterin ⇌ H2O + Dihydropteroate | cytosol | 2.5.1.15 | hpyh:HPOKI828_06205 | -
7-carboxy-7-carbaguanine:ammonia ligase (ADP-forming) | 2-amino-4-oxo-4,7-dihydro-3H-pyrrolo[2,3-d]pyrimidine-5-carboxylate + ATP + NH3 → 7-Cyano-7-deazaguanine + H2O + ADP + Phosphate + H+ | cytosol | 6.3.4.20 | hpyh:HPOKI828_03255 | -
Dihydroneopterin Aldolase | Dihydroneopterin ⇌ Glycolaldehyde + 6-hydroxymethyl dihydropterin | cytosol | 4.1.2.25 | hpu:HPCU_07610 | -
2-amino-4-hydroxy-6-hydroxymethyldihydropteridine diphosphokinase | ATP + 6-hydroxymethyl dihydropterin ⇌ AMP + 2 H+ + 2-Amino-4-hydroxy-6-hydroxymethyl-7-8-dihydropteridinediphosphate | cytosol | 2.7.6.3 | hex:HPF57_0463 | -

Subsystem: Folate biosynthesis